Exchange in an organism or community that the file does not name
Subsystem of S5_Dataset_SDH_Coupling (fcentler/microbialSim), a genome-scale metabolic model of an organism or community that the file does not name. It holds 15 reactions.

Boundary reactions, extracellular, enters the system: H2O; Orthophosphate; NH3; Succinate; Sulfate; H+; Fumarate; Propanoate; Hydrogen sulfide; Fe2+.

Boundary reactions, extracellular, leaves the system: CO2; Acetate; Formate; Hydrogen.

Boundary reactions, extracellular, both ways: Cobalt ion.